No description (dengxiao01/model_contorl): genome-scale metabolic model of Methanothermobacter thermautotrophicus str. Delta H
File rhea_METTH.COBRA-sbml3.xml in the GitHub repository dengxiao01/model_contorl.
Description: No description
Organism: Methanothermobacter thermautotrophicus (strain ATCC 29096 / DSM 1053 / JCM 10044 / NBRC 100330 / Delta H) (Methanobacterium thermoautotrophicum) (Strain: ATCC 29096 / DSM 1053 / JCM 10044 / NBRC 100330 / Delta H)
Lineage: Archaea, Euryarchaeota, Methanomada group, Methanobacteria, Methanobacteriales, Methanobacteriaceae, Methanothermobacter

The model has 291 reactions, 453 metabolites and 302 genes. Metabolites by compartment: generic compartment 1 453.
The model file names no subsystems; reactions are grouped by the subsystem or pathway that their identifiers have in BiGG, VMH, KEGG or MetaCyc, so a group may be only a fragment of its pathway.

Subsystems (reactions, genes):
- Reactions with no subsystem: 94, 116
- Cofactor and Prosthetic Group Biosynthesis: 15, 15
- Purine and Pyrimidine Biosynthesis: 14, 16
- Methane metabolism: 12, 15
- Nucleotide Salvage Pathway: 12, 12
- Histidine metabolism: 9, 10
- Arginine and proline metabolism: 9, 10
- Glycolysis / Gluconeogenesis: 7, 6
- Tyrosine, Tryptophan, and Phenylalanine Metabolism: 7, 8
- Riboflavin metabolism: 7, 6
- Porphyrin and chlorophyll metabolism: 6, 6
- Glycerophospholipid metabolism: 5, 5
- Phenylalanine, tyrosine and tryptophan biosynthesis: 4, 4
- Purine metabolism: 4, 4
- Valine, leucine, and isoleucine metabolism: 4, 4
- Lysine biosynthesis: 3, 4
- Amino acid metabolism: Lysine biosynthesis: 3, 3
- Cell Envelope Biosynthesis: 3, 3
- Threonine and Lysine Metabolism: 3, 3
- Lipid & Cell Wall Metabolism: 2, 2
- TCA cycle: 2, 3
- Amino acid metabolism: Proline and Arginine metabolism: 2, 2
- Alternate Carbon Metabolism: 2, 2
- Pentose phosphate pathway: 2, 2
- Peptidoglycan biosynthesis: 2, 2
- S-methyl-5'-thioadenosine degradation III: 2, 2
- NADPH repair (prokaryotes): 2, 1
- archaetidylserine and archaetidylethanolamine biosynthesis: 2, 2
- factor 430 biosynthesis: 2, 2
- Sterol Biosynthesis: 2, 2
- factor 420 biosynthesis: 2, 2
- Valine, leucine and isoleucine degradation;Valine, leucine and isoleucine biosynthesis: 2, 1
- Glutamate metabolism;Nitrogen metabolism: 1, 1
- Glutamate metabolism: 1, 3
- Biosynthesis of steroids: 1, 1
- Citric Acid Cycle: 1, 1
- Glycine and Serine Metabolism: 1, 1
- Glycolysis/Gluconeogenesis/Entner-Doudoroff pathway: 1, 2
- Coenzyme M Biosynthesis: 1, 2
- Tyrosine metabolism: 1, 1
- Central Metabolism: 1, 1
- Methanogenesis: 1, 1
- Cofactor biosynthesis: Thiamine (B1): 1, 2
- Pyrimidine metabolism: 1, 1
- Terpenoid backbone biosynthesis: 1, 1
- NADH repair (prokaryotes): 1, 1
- NADH repair: 1, 1
- 6-hydroxymethyl-dihydropterin diphosphate biosynthesis II (Methanocaldococcus): 1, 1
- Thiamine metabolism: 1, 1
- methanofuran biosynthesis: 1, 1
- tetrahydromethanopterin biosynthesis: 1, 1
- thiamine diphosphate biosynthesis I (E. coli): 1, 1
- guanylyl molybdenum cofactor biosynthesis: 1, 1
- Pyruvate metabolism/TCA Reactions: 1, 1
- Folate Metabolism: 1, 1
- Oxidative Phosphorylation: 1, 1
- Calvin-Benson-Bassham cycle: 1, 1
- Glycine, serine and threonine metabolism: 1, 3
- Valine, leucine and isoleucine biosynthesis: 1, 1
- archaetidylinositol biosynthesis: 1, 1
- superpathway of adenosylcobalamin salvage from cobinamide I: 1, 1
- Sulfite metabolism: 1, 1
- pyridoxal 5'-phosphate biosynthesis II: 1, 2
- Biomass and maintenance functions: 1, 1
- thiazole component of thiamine diphosphate biosynthesis IV: 1, 1
- Pantothenate and CoA biosynthesis: 1, 1
- Methionine Metabolism: 1, 1
- Purine metabolism (De novo): 1, 1
- TCA cycle;CO2 fixation: 1, 2
- Purine catabolism: 1, 1
- Vitamins & Cofactor Biosynthesis: 1, 1
- Cofactor and Prosthetic Group Biosynthesis, Pantothenate and CoA Biosynthesis: 1, 1
- ROS Detoxification: 1, 1
- Valine, leucine and isoleucine degradation: 1, 1
- Nicotinate and nicotinamide metabolism: 1, 1
- Nucleotide Metabolism: 1, 1